AGORA2 Agrobacterium tumefaciens CCNWGS0286: Tyrosine metabolism
Organism: Agrobacterium tumefaciens CCNWGS0286
8 reactions and 14 genes.

1. 5 carboxy 2 oxohept 3 enedioate decarboxylation (5C2O3EDDC), EC 4.1.1.68
   5-Carboxy-2-oxohept-3-enedioate + H+ => 2-Hydroxyhepta-2-4-dienedioate + CO2  (cytosol)
   Genes: ATCR1_RS10655
   MetaNetX MNXR85217

2. 2-hydroxyhepta-2,4-diene-1,7-dioate isomerase (HHDDI), EC 4.1.1.68
   2-Hydroxyhepta-2-4-dienedioate <=> 2-Oxohept-3-ene-1,7-dioate  (cytosol)
   Genes: ATCR1_RS10655
   MetaNetX MNXR85184

3. 2,4-dihydroxyhept-2-ene-1,7-dioic acid aldolase (DHEDAA), EC 4.1.2.52
   2,4-Dihydroxyhept-2-enedioate => Pyruvate + Succinic semialdehyde  (cytosol)
   Genes: ATCR1_RS23225
   MetaNetX MNXR59271

4. Arogenate dehydrogenase (NAD+) (L_AROND), EC 1.3.1.43
   L-Arogenate + NAD+ <=> CO2 + NADH + L-tyrosine  (cytosol)
   Genes: 1082932.3.4687_23.peg
   MetaNetX MNXR7251

5. Tyrosine Transaminase (TYRTA), EC 2.6.1.1, 2.6.1.5, 2.6.1.57, 2.6.1.9
   2-Oxoglutarate + L-tyrosine <=> 3-(4-hydroxyphenyl)pyruvate + L-glutamate  (cytosol)
   Genes: 1082932.3.1308_21.peg or 1082932.3.1585_21.peg or 1082932.3.2580_21.peg or 1082932.3.3376_21.peg or 1082932.3.3617_21.peg or 1082932.3.4686_17.peg or 1082932.3.4730_17_20.peg or 1082932.3.4730_17_20.peg or 1082932.3.510_21.peg or 1082932.3.837_21.peg
   KEGG R00734; MetaNetX MNXR105000

6. 4-Hydroxyphenylpyruvate:Oxygen Oxidoreductase (34HPPOR), EC 1.13.11.27
   3-(4-hydroxyphenyl)pyruvate + O2 => CO2 + homogentisate  (cytosol)
   Genes: ATCR1_RS11215
   Rhea 16192; KEGG R02521; MetaNetX MNXR94843

7. prephenate dehydrogenase (PPND), EC 1.3.1.12
   NAD+ + Prephenate => 3-(4-hydroxyphenyl)pyruvate + CO2 + NADH  (cytosol)
   Genes: 1082932.3.4687_23.peg
   MetaNetX MNXR4402

8. PrephenateNADP+ oxidoreductase(decarboxylating) (PPND2), EC 1.3.1.13
   NADP+ + Prephenate => 3-(4-hydroxyphenyl)pyruvate + CO2 + NADPH  (cytosol)
   Genes: ATCR1_RS23045
   MetaNetX MNXR4403